A KEGG organism pathway
Organism: Gemella morbillorum (Prokaryotes > Bacteria > Bacilli > Gemella)
Genes are placed on KEGG's reference pathway by orthology. The organism may not use every step.

[Reaction sequence 1]
1) Pantothenate => D-4'-Phosphopantothenate. ATP + Pantothenate <=> ADP + D-4'-Phosphopantothenate (R03018, EC 2.7.1.33). Catalysed by type III pantothenate kinase: coaX (NCTC11323_01485).
2) D-4'-Phosphopantothenate => (R)-4'-Phosphopantothenoyl-L-cysteine. CTP + D-4'-Phosphopantothenate + L-Cysteine <=> CMP + Diphosphate + (R)-4'-Phosphopantothenoyl-L-cysteine (R04231, EC 6.3.2.5). Catalysed by phosphopantothenoylcysteine decarboxylase / phosphopantothenate---cysteine ligase: coaBC (NCTC11323_00871).
3) (R)-4'-Phosphopantothenoyl-L-cysteine => Pantetheine 4'-phosphate. (R)-4'-Phosphopantothenoyl-L-cysteine <=> Pantetheine 4'-phosphate + CO2 (R03269, EC 4.1.1.36). Catalysed by phosphopantothenoylcysteine decarboxylase / phosphopantothenate---cysteine ligase: coaBC.
4) Pantetheine 4'-phosphate => Dephospho-CoA. ATP + Pantetheine 4'-phosphate <=> Diphosphate + Dephospho-CoA (R03035, EC 2.7.7.3). Catalysed by pantetheine-phosphate adenylyltransferase: coaD (NCTC11323_00537).
5) Dephospho-CoA => CoA. ATP + Dephospho-CoA <=> ADP + CoA (R00130, EC 2.7.1.24). Catalysed by dephospho-CoA kinase: coaE (NCTC11323_01088).

[Reaction sequence 2]
1) Tetrahydrofolate => 5,10-Methylenetetrahydrofolate. 5,10-Methylenetetrahydrofolate + Glycine + H2O <=> Tetrahydrofolate + L-Serine (R00945, EC 2.1.2.1). Catalysed by glycine hydroxymethyltransferase: glyA (NCTC11323_00596).
2) 5,10-Methylenetetrahydrofolate <=> 5,10-Methenyltetrahydrofolate. 5,10-Methylenetetrahydrofolate + NADP+ <=> 5,10-Methenyltetrahydrofolate + NADPH (R01220, EC 1.5.1.5). Catalysed by methylenetetrahydrofolate dehydrogenase (NADP+) / methenyltetrahydrofolate cyclohydrolase: folD (NCTC11323_00970).
3) 5,10-Methenyltetrahydrofolate <=> 10-Formyltetrahydrofolate. 5,10-Methenyltetrahydrofolate + H2O <=> 10-Formyltetrahydrofolate + H+ (R01655, EC 3.5.4.9). Catalysed by methylenetetrahydrofolate dehydrogenase (NADP+) / methenyltetrahydrofolate cyclohydrolase: folD.
4) 10-Formyltetrahydrofolate => Tetrahydrofolate. Tetrahydrofolate + Formate + ATP <=> ADP + Orthophosphate + 10-Formyltetrahydrofolate (R00943, EC 6.3.4.3). Catalysed by formate--tetrahydrofolate ligase: fhs (NCTC11323_00817).

[Reaction sequence 3]
1) L-Glutamine => Carbamoyl phosphate. 2 ATP + L-Glutamine + HCO3- + H2O <=> 2 ADP + Orthophosphate + L-Glutamate + Carbamoyl phosphate (R00575, EC 6.3.5.5). Catalysed by carbamoyl-phosphate synthase large subunit: carB (NCTC11323_01179); carbamoyl-phosphate synthase small subunit: carA (NCTC11323_01180).
2) Carbamoyl phosphate => N-Carbamoyl-L-aspartate. Carbamoyl phosphate + L-Aspartate <=> Orthophosphate + N-Carbamoyl-L-aspartate (R01397, EC 2.1.3.2). Catalysed by aspartate carbamoyltransferase catalytic subunit: pyrB (NCTC11323_01182).
3) N-Carbamoyl-L-aspartate => (S)-Dihydroorotate. (S)-Dihydroorotate + H2O <=> N-Carbamoyl-L-aspartate (R01993, EC 3.5.2.3). Catalysed by dihydroorotase: pyrC (NCTC11323_01181).
4) (S)-Dihydroorotate => Orotate. (S)-Dihydroorotate + Fumarate <=> Orotate + Succinate (R01867, EC 1.3.98.1). Catalysed by dihydroorotate dehydrogenase (fumarate): pyrDA (NCTC11323_00512). Alternatively: (S)-Dihydroorotate + NAD+ <=> Orotate + H+ + NADH (R01869, EC 1.3.1.14). Catalysed by dihydroorotate dehydrogenase electron transfer subunit: pyrK (NCTC11323_01177); dihydroorotate dehydrogenase (NAD+) catalytic subunit: pyrD (NCTC11323_01176).
5) Orotate + 5-Phospho-alpha-D-ribose 1-diphosphate => Orotidine 5'-phosphate. Orotidine 5'-phosphate + Diphosphate <=> Orotate + 5-Phospho-alpha-D-ribose 1-diphosphate (R01870, EC 2.4.2.10). Catalysed by orotate phosphoribosyltransferase: pyrE (NCTC11323_01174).
6) Orotidine 5'-phosphate => UMP. Orotidine 5'-phosphate <=> UMP + CO2 (R00965, EC 4.1.1.23). Catalysed by orotidine-5'-phosphate decarboxylase: pyrF (NCTC11323_01175).

[Reaction sequence 4 (genes listed for only part of it)]
1) IMP => N6-(1,2-Dicarboxyethyl)-AMP. GTP + IMP + L-Aspartate <=> GDP + Orthophosphate + N6-(1,2-Dicarboxyethyl)-AMP (R01135, EC 6.3.4.4). Catalysed by adenylosuccinate synthase: purA (NCTC11323_00818).
2) N6-(1,2-Dicarboxyethyl)-AMP => AMP. N6-(1,2-Dicarboxyethyl)-AMP <=> Fumarate + AMP (R01083, EC 4.3.2.2). Catalysed by adenylosuccinate lyase: purB (NCTC11323_00816).
3) AMP => ADP. ATP + AMP <=> 2 ADP (R00127, EC 2.7.4.3). Catalysed by adenylate kinase: adk (NCTC11323_01578).
4) ADP => ATP. Reaction R00331. No gene is listed for this step.

[Reaction sequence 5 (genes listed for only part of it)]
1) UMP <=> UDP. ATP + UMP <=> ADP + UDP (R00158, EC 2.7.4.22). Catalysed by uridylate kinase: pyrH (NCTC11323_00951).
2) UDP <=> UTP. Reaction R00156. No gene is listed for this step.
3) UTP => CTP. ATP + UTP + Ammonia <=> ADP + Orthophosphate + CTP (R00571, EC 6.3.4.2). Catalysed by CTP synthase: pyrG (NCTC11323_00372). Alternatively: ATP + UTP + L-Glutamine + H2O <=> ADP + Orthophosphate + CTP + L-Glutamate (R00573, EC 6.3.4.2). Catalysed by CTP synthase: pyrG.
4) CTP <=> CDP. Reaction R00570. No gene is listed for this step.

[Further reactions]
Chorismate <=> Isochorismate (R01717, EC 5.4.4.2). Catalysed by menaquinone-specific isochorismate synthase: NCTC11323_01208.
L-Glutamate => L-Glutamyl-tRNA(Glu). tRNA(Glu) + L-Glutamate + ATP <=> L-Glutamyl-tRNA(Glu) + Diphosphate + AMP (R05578, EC 6.1.1.24). Catalysed by nondiscriminating glutamyl-tRNA synthetase: gltX (NCTC11323_00748).
Protoporphyrinogen IX => Protoporphyrin. Protoporphyrinogen IX + 3 Oxygen <=> Protoporphyrin + 3 Hydrogen peroxide (R03222, EC 1.3.3.4). Catalysed by protoporphyrinogen/coproporphyrinogen III oxidase: hemY (NCTC11323_01085).
3-Hydroxyglutaryl-[acp] methyl ester => Enoylglutaryl-[acp] methyl ester. 3-Hydroxyglutaryl-[acp] methyl ester <=> Enoylglutaryl-[acp] methyl ester + H2O (R10117, EC 4.2.1.59). Catalysed by 3-hydroxyacyl-[acyl-carrier-protein] dehydratase: fabZ (NCTC11323_01163).
3-Hydroxypimeloyl-[acp] methyl ester => Enoylpimeloyl-[acp] methyl ester. 3-Hydroxypimeloyl-[acp] methyl ester <=> Enoylpimeloyl-[acp] methyl ester + H2O (R10121, EC 4.2.1.59). Catalysed by 3-hydroxyacyl-[acyl-carrier-protein] dehydratase: fabZ.
Riboflavin => FMN. ATP + Riboflavin <=> ADP + FMN (R00549, EC 2.7.1.26). Catalysed by riboflavin kinase / FMN adenylyltransferase: ribF (NCTC11323_00619).
FMN => FAD. ATP + FMN <=> Diphosphate + FAD (R00161, EC 2.7.7.2). Catalysed by riboflavin kinase / FMN adenylyltransferase: ribF.
Adenylyl-[sulfur-carrier protein] => Thiocarboxy-[sulfur-carrier protein]. [Enzyme]-S-sulfanylcysteine + Adenylyl-[sulfur-carrier protein] + Reduced acceptor <=> AMP + Thiocarboxy-[sulfur-carrier protein] + [Enzyme]-cysteine + Acceptor (R07461, EC 2.8.1.4). Catalysed by tRNA uracil 4-sulfurtransferase: thiI (NCTC11323_00830).
4-Amino-2-methyl-5-(phosphooxymethyl)pyrimidine => 4-Amino-5-hydroxymethyl-2-methylpyrimidine diphosphate. ATP + 4-Amino-2-methyl-5-(phosphooxymethyl)pyrimidine <=> ADP + 4-Amino-5-hydroxymethyl-2-methylpyrimidine diphosphate (R04509, EC 2.7.4.7). Catalysed by hydroxymethylpyrimidine/phosphomethylpyrimidine kinase: thiD (NCTC11323_01366).
4-Amino-5-hydroxymethyl-2-methylpyrimidine diphosphate + 2-(2-Carboxy-4-methylthiazol-5-yl)ethyl phosphate => Thiamin monophosphate. 4-Amino-5-hydroxymethyl-2-methylpyrimidine diphosphate + 2-(2-Carboxy-4-methylthiazol-5-yl)ethyl phosphate <=> Thiamin monophosphate + Diphosphate + CO2 (R10712, EC 2.5.1.3). Catalysed by thiamine-phosphate pyrophosphorylase: thiE (NCTC11323_01364).
1,4-Dihydroxy-2-naphthoate + all-trans-Polyprenyl diphosphate => Demethylmenaquinol. all-trans-Polyprenyl diphosphate + 1,4-Dihydroxy-2-naphthoate <=> Demethylmenaquinol + Diphosphate + CO2 (R10757, EC 2.5.1.74). Catalysed by 1,4-dihydroxy-2-naphthoate polyprenyltransferase: menA (NCTC11323_00292).
Coproporphyrinogen III => Coproporphyrin III. Coproporphyrinogen III + 3 Oxygen <=> Coproporphyrin III + 3 Hydrogen peroxide (R04178, EC 1.3.3.15). Catalysed by protoporphyrinogen/coproporphyrinogen III oxidase: hemY.
Nicotinate D-ribonucleotide => Deamino-NAD+. ATP + Nicotinate D-ribonucleotide <=> Diphosphate + Deamino-NAD+ (R03005, EC 2.7.7.18). Catalysed by nicotinate-nucleotide adenylyltransferase: nadD (NCTC11323_00402).
Deamino-NAD+ => NAD+. ATP + Deamino-NAD+ + Ammonia <=> AMP + Diphosphate + NAD+ (R00189, EC 6.3.1.5). Catalysed by NAD+ synthase: nadE (NCTC11323_00178).
D-Fructose 6-phosphate => D-Mannose 6-phosphate. D-Mannose 6-phosphate <=> D-Fructose 6-phosphate (R00772, EC 5.3.1.8). Catalysed by mannose-6-phosphate isomerase: gmuF (NCTC11323_01671).
7,8-Dihydroneopterin => 6-(Hydroxymethyl)-7,8-dihydropterin. 7,8-Dihydroneopterin <=> Glycolaldehyde + 6-(Hydroxymethyl)-7,8-dihydropterin (R03504, EC 4.1.2.25). Catalysed by 7,8-dihydroneopterin aldolase/epimerase/oxygenase: sulD_1 (NCTC11323_00384).
6-(Hydroxymethyl)-7,8-dihydropterin => Dihydropteroate. 6-(Hydroxymethyl)-7,8-dihydropterin + 4-Aminobenzoate <=> Dihydropteroate + H2O (R03066, EC 2.5.1.15). Catalysed by dihydropteroate synthase: folP (NCTC11323_01538).
6-Hydroxymethyl-7,8-dihydropterin diphosphate => Dihydropteroate. 6-Hydroxymethyl-7,8-dihydropterin diphosphate + 4-Aminobenzoate <=> Diphosphate + Dihydropteroate (R03067, EC 2.5.1.15). Catalysed by dihydropteroate synthase: folP.
Dihydropteroate => Dihydrofolate. ATP + Dihydropteroate + L-Glutamate <=> ADP + Orthophosphate + Dihydrofolate (R02237, EC 6.3.2.12, 6.3.2.17). Catalysed by dihydrofolate synthase / folylpolyglutamate synthase: fgs (NCTC11323_01540).
Dihydrofolate <=> Tetrahydrofolate. Tetrahydrofolate + NAD+ <=> Dihydrofolate + NADH + H+ (R00936, EC 1.5.1.3). Catalysed by dihydrofolate reductase: folA (NCTC11323_00863).
Dihydrofolate <=> Tetrahydrofolate. Tetrahydrofolate + NADP+ <=> Dihydrofolate + NADPH + H+ (R00939, EC 1.5.1.3). Catalysed by dihydrofolate reductase: folA.
D-Glucose 1-phosphate => UDP-glucose. UTP + D-Glucose 1-phosphate <=> Diphosphate + UDP-glucose (R00289, EC 2.7.7.9). Catalysed by UTP--glucose-1-phosphate uridylyltransferase: gtaB_2 (NCTC11323_00108).
2-Dehydropantoate => (R)-Pantoate. (R)-Pantoate + NADP+ <=> 2-Dehydropantoate + NADPH + H+ (R02472, EC 1.1.1.169). Catalysed by 2-dehydropantoate 2-reductase: panE (NCTC11323_01109).
Thiamine => Thiamin diphosphate. ATP + Thiamine <=> AMP + Thiamin diphosphate (R00619, EC 2.7.6.2). Catalysed by thiamine pyrophosphokinase: thiN (NCTC11323_01018).
L-Valine <=> 3-Methyl-2-oxobutanoic acid. L-Valine + 2-Oxoglutarate <=> 3-Methyl-2-oxobutanoic acid + L-Glutamate (R01214, EC 2.6.1.42). Catalysed by branched-chain amino acid aminotransferase: ilvK (NCTC11323_00707).
3-Aminopropanal => beta-Alanine. 3-Aminopropanal + NAD+ + H2O <=> beta-Alanine + NADH + H+ (R00904, EC 1.2.1.3). Catalysed by aldehyde dehydrogenase (NAD+): aldA_1 (NCTC11323_00755).
GTP => 7,8-Dihydroneopterin 3'-triphosphate. GTP + H2O <=> 7,8-Dihydroneopterin 3'-triphosphate + Formate (R00424, EC 3.5.4.16). Catalysed by GTP cyclohydrolase IA: folE (NCTC11323_01141); GTP cyclohydrolase I: NCTC11323_00860.
4-Methyl-5-(2-phosphooxyethyl)thiazole + 4-Amino-5-hydroxymethyl-2-methylpyrimidine diphosphate => Thiamin monophosphate. 4-Amino-5-hydroxymethyl-2-methylpyrimidine diphosphate + 4-Methyl-5-(2-phosphooxyethyl)thiazole <=> Diphosphate + Thiamin monophosphate (R03223, EC 2.5.1.3). Catalysed by thiamine-phosphate pyrophosphorylase: thiE.
NAD+ => NADP+. ATP + NAD+ <=> ADP + NADP+ (R00104, EC 2.7.1.23). Catalysed by NAD+ kinase: ppnK (NCTC11323_00216).
Dihydrofolate <=> Folate. Dihydrofolate + NAD+ <=> Folate + NADH + H+ (R02235, EC 1.5.1.3). Catalysed by dihydrofolate reductase: folA.
Folate => Tetrahydrofolate. Tetrahydrofolate + 2 NAD+ <=> Folate + 2 NADH + 2 H+ (R00937, EC 1.5.1.3). Catalysed by dihydrofolate reductase: folA.
Tetrahydrofolate <=> THF-L-glutamate. ATP + Tetrahydrofolate + L-Glutamate <=> ADP + Orthophosphate + THF-L-glutamate (R00942, EC 6.3.2.17). Catalysed by dihydrofolate synthase / folylpolyglutamate synthase: fgs.
Folate => Tetrahydrofolate. Tetrahydrofolate + 2 NADP+ <=> Folate + 2 NADPH + 2 H+ (R00940, EC 1.5.1.3). Catalysed by dihydrofolate reductase: folA.
Dihydrofolate <=> Folate. Dihydrofolate + NADP+ <=> Folate + NADPH + H+ (R02236, EC 1.5.1.3). Catalysed by dihydrofolate reductase: folA.
Thiamine => 5-(2-Hydroxyethyl)-4-methylthiazole + 4-Amino-5-hydroxymethyl-2-methylpyrimidine. Thiamine + H2O <=> 4-Amino-5-hydroxymethyl-2-methylpyrimidine + 5-(2-Hydroxyethyl)-4-methylthiazole + H+ (R02133, EC 3.5.99.2). Catalysed by thiaminase (transcriptional activator TenA): tenA_1 (NCTC11323_00418), tenA_2 (NCTC11323_01367).
4-Amino-5-hydroxymethyl-2-methylpyrimidine => 4-Amino-2-methyl-5-(phosphooxymethyl)pyrimidine. ATP + 4-Amino-5-hydroxymethyl-2-methylpyrimidine <=> ADP + 4-Amino-2-methyl-5-(phosphooxymethyl)pyrimidine (R03471, EC 2.7.1.49). Catalysed by hydroxymethylpyrimidine/phosphomethylpyrimidine kinase: thiD.
5-(2-Hydroxyethyl)-4-methylthiazole => 4-Methyl-5-(2-phosphooxyethyl)thiazole. ATP + 5-(2-Hydroxyethyl)-4-methylthiazole <=> ADP + 4-Methyl-5-(2-phosphooxyethyl)thiazole (R04448, EC 2.7.1.50). Catalysed by hydroxyethylthiazole kinase: thiM (NCTC11323_01365).
Enzyme N6-(dihydrolipoyl)lysine <=> Enzyme N6-(lipoyl)lysine. Enzyme N6-(dihydrolipoyl)lysine + NAD+ <=> Enzyme N6-(lipoyl)lysine + NADH + H+ (R07618, EC 1.8.1.4). Catalysed by dihydrolipoyl dehydrogenase: NCTC11323_01401.
L-Methionine => S-Adenosyl-L-methionine. Orthophosphate + Diphosphate + S-Adenosyl-L-methionine <=> ATP + L-Methionine + H2O (R00177, EC 2.5.1.6). Catalysed by S-adenosylmethionine synthetase: metK (NCTC11323_00395), NCTC11323_01304.
Nicotinate => Nicotinate D-ribonucleotide. Nicotinate D-ribonucleotide + Diphosphate + ADP + Orthophosphate <=> Nicotinate + 5-Phospho-alpha-D-ribose 1-diphosphate + ATP + H2O + H+ (R01724, EC 6.3.4.21). Catalysed by nicotinate phosphoribosyltransferase: NCTC11323_00177.
L-Cysteine => [Enzyme]-S-sulfanylcysteine. [Enzyme]-cysteine + L-Cysteine <=> [Enzyme]-S-sulfanylcysteine + L-Alanine (R07460, EC 2.8.1.7). Catalysed by cysteine desulfurase: iscS_2 (NCTC11323_00829), nifS (NCTC11323_01057).
Octanoic acid => [Lipoyl-carrier protein E2]-N6-octanoyl-L-lysine. ATP + Octanoic acid + Lipoyl-carrier protein E2 <=> [Lipoyl-carrier protein E2]-N6-octanoyl-L-lysine + AMP + Diphosphate (R12429, EC 6.3.1.20). Catalysed by lipoate---protein ligase: lplJ (NCTC11323_01396).
7,8-Dihydrobiopterin => Tetrahydrobiopterin. Tetrahydrobiopterin + NADP+ <=> 7,8-Dihydrobiopterin + NADPH + H+ (R11765, EC 1.5.1.3). Catalysed by dihydrofolate reductase: folA.
THF-polyglutamate <=> THF-polyglutamate. ATP + THF-polyglutamate(n) + L-Glutamate <=> ADP + Orthophosphate + THF-polyglutamate(n+1) (R04241, EC 6.3.2.17). Catalysed by dihydrofolate synthase / folylpolyglutamate synthase: fgs.

[Other genes on the map]
sulD_2 (NCTC11323_00385): Bifunctional folate synthesis protein [K00950; EC 2.7.6.3]

The pathway described above: Biosynthesis of cofactors - Gemella morbillorum
KEGG pathway gmo01240
Class: Pathway map

[Modules complete in this genome]
C1-unit interconversion, prokaryotes (M00140)
Coenzyme A biosynthesis, pantothenate => CoA (M00120)
